Miscellaneous in Staphylococcus simulans ACS-120-V-Sch1
Subsystem of AGORA 1.03 Staphylococcus simulans ACS-120-V-Sch1, a genome-scale metabolic model of Staphylococcus simulans ACS-120-V-Sch1. It holds 3 reactions and 3 genes.

- CO2 + H2O ⇌ H+ + Bicarbonate in the cytosol. Carboxylic Acid Dissociation, encoded by g.28050.CDS.2088.
- H2O + triphosphate(5-) → H+ + phosphate + Diphosphate in the cytosol. Inorganic Triphosphatase (EC 3.6.1.25), no gene assigned.
- Hydrogen peroxide + methanol → formaldehyde + 2 H2O in the cytosol. Peroxidase (Multiple Substrates) (EC 1.11.1.21, 1.11.1.6, 1.11.1.7), encoded by g.28050.CDS.258 or g.28050.CDS.243.

Genes: g.28050.CDS.2088, g.28050.CDS.258, g.28050.CDS.243